One subsystem of Path2Models BMID000000141869, a genome-scale metabolic model of Desulfurococcus mucosus (strain ATCC 35584 / DSM 2162 / JCM 9187 / O7/1): 5 reactions and 5 genes.
The model assigns no subsystems; reactions are grouped by the KEGG pathway of their KEGG reaction, so a group may be only a fragment of its pathway. Arrows are two-way because the pipeline did not curate directions.

1. D-glyceraldehyde-3-phosphate aldose-ketose-isomerase, EC 5.3.1.1
   glycerone phosphate <-> D-glyceraldehyde 3-phosphate  (intracellular)
   Genes: tpiA [Desmu_1238] or MetaCyc_GHQE_1280_MONOMER

2. 1D-myo-inositol-3-phosphate lyase (isomerizing), EC 5.5.1.4
   beta-D-glucose 6-phosphate(2-) <-> 1D-myo-inositol 3-phosphate(2-)  (intracellular)
   Genes: DESMU_RS04640 [Desmu_0916]

3. 1D-myo-Inositol 3-phosphate phosphohydrolase, EC 3.1.3.25
   H2O + 1D-myo-inositol 3-phosphate(2-) <-> myo-inositol + phosphate  (intracellular)
   Genes: DESMU_RS04605 [Desmu_0911] or MetaCyc_GHQE_932_MONOMER

4. 1D-myo-Inositol 4-phosphate phosphohydrolase, EC 3.1.3.25
   H2O + 1D-myo-inositol 4-phosphate(2-) <-> myo-inositol + phosphate  (intracellular)
   Genes: DESMU_RS04605 [Desmu_0911]

5. 1D-myo-Inositol 1-phosphate phosphohydrolase, EC 3.1.3.25
   H2O + 1D-myo-inositol 1-phosphate(2-) <-> myo-inositol + phosphate  (intracellular)
   Genes: DESMU_RS04605 [Desmu_0911] or MetaCyc_GHQE_932_MONOMER

Genes: tpiA, MetaCyc_GHQE_1280_MONOMER, DESMU_RS04605, MetaCyc_GHQE_932_MONOMER, DESMU_RS04640

Subsystem: Inositol phosphate metabolism